One subsystem of AGORA2 Bacteroides fragilis HMW 615, a genome-scale metabolic model of Bacteroides fragilis HMW 615, version 2.01: 130 reactions and 43 genes.

- 1-Alkenyl-2-acylglycerol + CDPcholine <=> Choline plasmalogen + CMP + proton in the cytosol. CDPcholine:1-alkenyl-2-acylglycerol cholinephosphotransferase, encoded by WP_005787965.1.
- 1-acyl-sn-glycerol 3-phosphate(2-) + Dodecanoyl-ACP (n-C12:0ACP) => acyl carrier protein + 1,2-didodecanoyl-sn-glycerol 3-phosphate in the cytosol. 1-tetradecanoyl-sn-glycerol 3-phosphate O-acyltransferase (n-C12:0) (EC 2.3.1.51), encoded by HMPREF1204_RS11330 or WP_005789007.1 or HMPREF1204_RS13310. MetaNetX MNXR68311.
- 2-methylbutanoyl-CoA(4-) + acyl carrier protein <=> 2-methylbutanoyl-ACP,2-methylbutyryl-ACP + Coenzyme A in the cytosol. 2-methylbutanoyl-CoA[acyl-carrier-protein] transferase (EC 2.3.1.180), encoded by WP_005793967.1 or HMPREF1204_RS07940. MetaNetX MNXR53357.
- 14-methyl-hexa-decanoyl-ACP + Coenzyme A <=> acyl carrier protein + fa12coa,Anteiso-C17:0 CoA Anteisoheptadecanoyl-CoA in the cytosol. 14-methyl-hexa-decanoyl-ACP[acyl-carrier-protein] transferase (EC 2.3.1.180), encoded by WP_005793967.1 or HMPREF1204_RS07940. MetaNetX MNXR53361.
- 12-methyl-tetra-decanoyl-ACP + Coenzyme A <=> acyl carrier protein + fa4coa,Anteiso-C15:0 CoA Anteisopentadecanoyl-CoA in the cytosol. 12-methyl-tetra-decanoyl-ACP[acyl-carrier-protein] transferase (EC 2.3.1.180), encoded by WP_005793967.1 or HMPREF1204_RS07940. MetaNetX MNXR53360.
- acyl carrier protein + isobutyryl-CoA(4-) <=> 2-methylpropionyl-ACP,isobutyryl-ACP + Coenzyme A in the cytosol. 2-methylpropionyl-CoA[acyl-carrier-protein] transferase (EC 2.3.1.180), encoded by WP_005793967.1 or HMPREF1204_RS07940. MetaNetX MNXR53359.
- 14-methyl-pentadecanoyl-ACP + Coenzyme A <=> acyl carrier protein + fa6coa,Iso-C16:0 CoA Isohexadecanoyl-CoA in the cytosol. 14-methyl-pentadecanoyl-ACP[acyl-carrier-protein] transferase (EC 2.3.1.180), encoded by WP_005793967.1 or HMPREF1204_RS07940. MetaNetX MNXR53365.
- 15-methyl-hexa-decanoyl-ACP + Coenzyme A <=> acyl carrier protein + fa11coa, Iso-C17:0 CoA Isoheptadecanoyl-CoA in the cytosol. 15-methyl-hexa-decanoyl-ACP[acyl-carrier-protein] transferase (EC 2.3.1.180), encoded by WP_005793967.1 or HMPREF1204_RS07940. MetaNetX MNXR53363.
- 13-methyl-tetra-decanoyl-ACP + Coenzyme A <=> acyl carrier protein + fa3coa,Iso-C15:0 CoA Isopentadecanoyl-CoA in the cytosol. 13-methyl-tetra-decanoyl-ACP[acyl-carrier-protein] transferase (EC 2.3.1.180), encoded by HMPREF1204_RS07940 or WP_005793967.1. MetaNetX MNXR53362.
- 12-methyl-tridecanoyl-ACP + Coenzyme A <=> acyl carrier protein + fa1coa,Iso-C14:0 CoA Isotetradecanoyl-CoA in the cytosol. 12-methyl-tridecanoyl-ACP[acyl-carrier-protein] transferase (EC 2.3.1.180), encoded by HMPREF1204_RS07940 or WP_005793967.1. MetaNetX MNXR53364.
- acyl carrier protein + Isovaleryl-CoA <=> 3-methylbutanoyl-ACP,isovaleryl-ACP + Coenzyme A in the cytosol. 3-methylbutanoyl-CoA[acyl-carrier-protein] transferase (EC 2.3.1.180), encoded by HMPREF1204_RS07940 or WP_005793967.1. MetaNetX MNXR53358.
- Coenzyme A + Palmitoyl-ACP (n-C16:0ACP) <=> acyl carrier protein + Palmitoyl-CoA (n-C16:0CoA) in the cytosol. hexadecanoyl-ACP[acyl-carrier-protein] transferase (EC 2.3.1.180), encoded by WP_005793967.1 or HMPREF1204_RS07940. MetaNetX MNXR78083.
- Coenzyme A + Octadecanoyl-ACP (n-C18:0ACP) <=> acyl carrier protein + Stearoyl-CoA (n-C18:0CoA) in the cytosol. stearyl-ACP[acyl-carrier-protein] transferase (EC 2.3.1.180), encoded by HMPREF1204_RS07940 or WP_005793967.1. MetaNetX MNXR53368.
- Coenzyme A + Myristoyl-ACP (n-C14:0ACP) <=> acyl carrier protein + Tetradecanoyl-CoA (n-C14:0CoA) in the cytosol. tetradecanoyl-ACP[acyl-carrier-protein] transferase (EC 2.3.1.180), encoded by WP_005793967.1 or HMPREF1204_RS07940. MetaNetX MNXR53366.
- 1-tetradecanoyl-sn-glycerol 3-phosphate + Tetradecanoyl-CoA (n-C14:0CoA) => Coenzyme A + 1,2-ditetradecanoyl-sn-glycerol 3-phosphate in the cytosol. myristoyl-1-acylglycerol-3-phosphate O-acyltransferase (EC 2.3.1.51), encoded by HMPREF1204_RS11330 or WP_005789007.1 or HMPREF1204_RS13310. MetaNetX MNXR94333.
- CTP + proton + 1,2-ditetradecanoyl-sn-glycerol 3-phosphate => CDP-1,2-ditetradecanoylglycerol + Diphosphate in the cytosol. CDP-diacylglycerol synthetase (n-C14:0) (EC 2.7.7.41), encoded by HMPREF1204_RS19145 or WP_005796208.1 or WP_005790388.1 or HMPREF1204_RS13315. MetaNetX MNXR82152.
- CDP-1,2-ditetradecanoylglycerol + Glycerol 3-phosphate => CMP + proton + Phosphatidylglycerophosphate (ditetradecanoyl, n-C14:0) in the cytosol. Phosphatidylglycerol synthase (n-C14:0) (EC 2.7.8.5), encoded by HMPREF1204_RS13320 or WP_005790391.1. MetaNetX MNXR69693.
- CDP-1,2-ditetradecanoylglycerol + L-serine => CMP + proton + phosphatidylserine (ditetradecanoyl, n-C14:0) in the cytosol. Phosphatidylserine syntase (n-C14:0) (EC 2.7.8.8), encoded by WP_005784737.1 or HMPREF1204_RS18800. MetaNetX MNXR69813.
- proton + phosphatidylserine (ditetradecanoyl, n-C14:0) => Carbon dioxide + phosphatidylethanolamine (ditetradecanoyl, n-C14:0) in the cytosol. Phosphatidylserine decarboxylase (n-C14:0) (EC 4.1.1.65), encoded by HMPREF1204_RS18805. MetaNetX MNXR69802.
- 1-octadecanoyl-sn-glycerol 3-phosphate + Stearoyl-CoA (n-C18:0CoA) => Coenzyme A + 1,2-dioctadecanoyl-sn-glycerol 3-phosphate in the cytosol. stearoyl-1-acylglycerol-3-phosphate O-acyltransferase (EC 2.3.1.51), encoded by WP_005789007.1 or HMPREF1204_RS13310 or HMPREF1204_RS11330. MetaNetX MNXR94334.
- CTP + proton + 1,2-dioctadecanoyl-sn-glycerol 3-phosphate => CDP-1,2-dioctadecanoylglycerol + Diphosphate in the cytosol. CDP-diacylglycerol synthetase (n-C18:0) (EC 2.7.7.41), encoded by HMPREF1204_RS19145 or WP_005790388.1 or WP_005796208.1 or HMPREF1204_RS13315. MetaNetX MNXR82154.
- CDP-1,2-dioctadecanoylglycerol + Glycerol 3-phosphate => CMP + proton + Phosphatidylglycerophosphate (dioctadecanoyl, n-C18:0) in the cytosol. Phosphatidylglycerol synthase (n-C18:0) (EC 2.7.8.5), encoded by WP_005790391.1 or HMPREF1204_RS13320. MetaNetX MNXR69698.
- Water + Phosphatidylglycerophosphate (dioctadecanoyl, n-C18:0) => Phosphatidylglycerol (dioctadecanoyl, n-C18:0) + hydrogenphosphate in the cytosol. phosphatidylglycerol phosphate phosphatase (n-C18:0) (EC 3.1.3.27), no gene assigned. MetaNetX MNXR69686.
- 2 Phosphatidylglycerol (dioctadecanoyl, n-C18:0) <=> cardiolipin (tetraoctadecanoyl, n-C18:0) + Glycerol in the cytosol. stearoyl-cardiolipin synthase (EC 2.7.8.-), encoded by HMPREF1204_RS02985 or HMPREF1204_RS19030. MetaNetX MNXR80555.
- 2 Phosphatidylglycerol (ditetradecanoyl, n-C14:0) <=> cardiolipin (tetratetradecanoyl, n-C14:0) + Glycerol in the cytosol. myristoyl-cardiolipin synthase (EC 2.7.8.-), encoded by HMPREF1204_RS19030 or HMPREF1204_RS02985. MetaNetX MNXR94338.
- 2 Phosphatidylglycerol (dihexadecanoyl, n-C16:0) <=> cardiolipin (tetrahexadecanoyl, n-C16:0) + Glycerol in the cytosol. palmitoyl-cardiolipin synthase (EC 2.7.8.-), encoded by HMPREF1204_RS19030 or HMPREF1204_RS02985. MetaNetX MNXR80553.
- 2 Phosphatidylglycerol (12-methyl-tetradecanoyl, anteiso-C15) <=> cardiolipin (12-methyl-tetradecanoyl, anteiso-C15) + Glycerol in the cytosol. anteisopentadecanoyl-cardiolipin synthase (EC 2.7.8.-), encoded by HMPREF1204_RS02985 or HMPREF1204_RS19030. MetaNetX MNXR80560.
- 2 Phosphatidylglycerol (14-methyl-hexadecanoyl, anteiso-C17) <=> cardiolipin (14-methyl-hexadecanoyl, anteiso-C17) + Glycerol in the cytosol. anteisoheptadecanoyl-cardiolipin synthase (EC 2.7.8.-), encoded by HMPREF1204_RS19030 or HMPREF1204_RS02985. MetaNetX MNXR80557.
- 2 Phosphatidylglycerol (12-methyltridecanoyl, iso-C14) <=> cardiolipin (12-methyl-tridecanoyl, iso-C14) + Glycerol in the cytosol. isotetradecanoyl-cardiolipin synthase (EC 2.7.8.-), encoded by HMPREF1204_RS19030 or HMPREF1204_RS02985. MetaNetX MNXR80558.
- 2 Phosphatidylglycerol (13-methyltetradecanoyl, iso-C15) <=> cardiolipin (13-methyl-tetradecanoyl, iso-C15) + Glycerol in the cytosol. isopentadecanoyl-cardiolipin synthase (EC 2.7.8.-), encoded by HMPREF1204_RS02985 or HMPREF1204_RS19030. MetaNetX MNXR80559.
- 2 Phosphatidylglycerol (14-methylpentadecanoyl, iso-C16) <=> cardiolipin (14-methyl-pentadecanoyl, iso-C16) + Glycerol in the cytosol. isohexadecanoyl-cardiolipin synthase (EC 2.7.8.-), encoded by HMPREF1204_RS02985 or HMPREF1204_RS19030. MetaNetX MNXR80561.
- 2 Phosphatidylglycerol (15-methyl-hexadecanoyl, iso-C17) <=> cardiolipin (15-methyl-hexadecanoyl, iso-C17) + Glycerol in the cytosol. isoheptadecanoyl-cardiolipin synthase (EC 2.7.8.-), encoded by HMPREF1204_RS19030 or HMPREF1204_RS02985. MetaNetX MNXR80556.
- CDP-1,2-dioctadecanoylglycerol + L-serine => CMP + proton + phosphatidylserine (dioctadecanoyl, n-C18:0) in the cytosol. Phosphatidylserine syntase (n-C18:0) (EC 2.7.8.8), encoded by HMPREF1204_RS18800 or WP_005784737.1. MetaNetX MNXR69817.
- proton + phosphatidylserine (dioctadecanoyl, n-C18:0) => Carbon dioxide + phosphatidylethanolamine (dioctadecanoyl, n-C18:0) in the cytosol. Phosphatidylserine decarboxylase (n-C18:0) (EC 4.1.1.65), encoded by HMPREF1204_RS18805. MetaNetX MNXR69806.
- 1-hexadecanoyl-sn-glycerol 3-phosphate + Palmitoyl-CoA (n-C16:0CoA) => Coenzyme A + 1,2-dihexadecanoyl-sn-glycerol 3-phosphate in the cytosol. palmitoyl-1-acylglycerol-3-phosphate O-acyltransferase (EC 2.3.1.51), encoded by HMPREF1204_RS13310 or WP_005789007.1 or HMPREF1204_RS11330. MetaNetX MNXR94332.
- CTP + proton + 1,2-dihexadecanoyl-sn-glycerol 3-phosphate => CDP-1,2-dihexadecanoylglycerol + Diphosphate in the cytosol. CDP-diacylglycerol synthetase (n-C16:0) (EC 2.7.7.41), encoded by WP_005790388.1 or WP_005796208.1 or HMPREF1204_RS13315 or HMPREF1204_RS19145. MetaNetX MNXR82153.
- CDP-1,2-dihexadecanoylglycerol + Glycerol 3-phosphate => CMP + proton + Phosphatidylglycerophosphate (dihexadecanoyl, n-C16:0) in the cytosol. Phosphatidylglycerol synthase (n-C16:0) (EC 2.7.8.5), encoded by HMPREF1204_RS13320 or WP_005790391.1. MetaNetX MNXR69695.
- CDP-1,2-dihexadecanoylglycerol + L-serine => CMP + proton + phosphatidylserine (dihexadecanoyl, n-C16:0) in the cytosol. Phosphatidylserine syntase (n-C16:0) (EC 2.7.8.8), encoded by WP_005784737.1 or HMPREF1204_RS18800. MetaNetX MNXR69815.
- proton + phosphatidylserine (dihexadecanoyl, n-C16:0) => Carbon dioxide + phosphatidylethanolamine (dihexadecanoyl, n-C16:0) in the cytosol. Phosphatidylserine decarboxylase (n-C16:0) (EC 4.1.1.65), encoded by HMPREF1204_RS18805. MetaNetX MNXR69804.
- 1-isotetradecanoyl-sn-glycerol 3-phosphate (12-methyl-tridecanoyl, iso-C14) + fa1coa,Iso-C14:0 CoA Isotetradecanoyl-CoA => Coenzyme A + proton + 1,2-diisotetradecanoyl-sn-glycerol 3-phosphate (12-methyl-tridecanoyl, iso-C14) in the cytosol. isotetradecanoyl-1-acylglycerol-3-phosphate O-acyltransferase (EC 2.3.1.51), encoded by HMPREF1204_RS11330 or WP_005789007.1 or HMPREF1204_RS13310. MetaNetX MNXR28673.
- CTP + proton + 1,2-diisotetradecanoyl-sn-glycerol 3-phosphate (12-methyl-tridecanoyl, iso-C14) => CDP-1,2-diisotetradecanoylglycerol (12-methyl-tridecanoyl, iso-C14) + Diphosphate in the cytosol. isotetradecanoyl-phosphatidate cytidylyltransferase (EC 2.7.7.41), encoded by HMPREF1204_RS13315 or WP_005790388.1 or WP_005796208.1 or HMPREF1204_RS19145. MetaNetX MNXR80503.
- CDP-1,2-diisotetradecanoylglycerol (12-methyl-tridecanoyl, iso-C14) + Glycerol 3-phosphate => CMP + proton + Phosphatidylglycerophosphate (12-methyltridecanoyl, iso-C14) in the cytosol. isotetradecanoyl-CDPdiacylglycerolsn-glycerol-3-phosphate 3-phosphatidyltransferase (EC 2.7.8.5), encoded by WP_005790391.1 or HMPREF1204_RS13320. MetaNetX MNXR28718.
- CDP-1,2-diisotetradecanoylglycerol (12-methyl-tridecanoyl, iso-C14) + L-serine => CMP + proton + Phosphatidylserine (12-methyl-tridecanoyl, iso-C14) in the cytosol. isotetradecanoyl-CDPdiacylglycerol-serine O-phosphatidyltransferase (EC 2.7.8.8), encoded by WP_005784737.1 or HMPREF1204_RS18800. MetaNetX MNXR28685.
- proton + Phosphatidylserine (12-methyl-tridecanoyl, iso-C14) => Carbon dioxide + Phosphatidylethanolamine (12-methyl-tridecanoyl, iso-C14) in the cytosol. isotetradecanoyl-phosphatidylserine decarboxylase (EC 4.1.1.65), encoded by HMPREF1204_RS18805. MetaNetX MNXR28691.
- 1-isopentadecanoyl-sn-glycerol 3-phosphate (13-methyl-tetradecanoyl, iso-C15) + fa3coa,Iso-C15:0 CoA Isopentadecanoyl-CoA => Coenzyme A + proton + 1,2-diisopentadecanoyl-sn-glycerol 3-phosphate (13-methyl-tetradecanoyl, iso-C15) in the cytosol. isopentadecanoyl-1-acylglycerol-3-phosphate O-acyltransferase (EC 2.3.1.51), encoded by WP_005789007.1 or HMPREF1204_RS11330 or HMPREF1204_RS13310. MetaNetX MNXR28674.
- CTP + proton + 1,2-diisopentadecanoyl-sn-glycerol 3-phosphate (13-methyl-tetradecanoyl, iso-C15) => CDP-1,2-diisopentadecanoylglycerol (13-methyl-tetradecanoyl, iso-C15) + Diphosphate in the cytosol. isopentadecanoyl-phosphatidate cytidylyltransferase (EC 2.7.7.41), encoded by WP_005790388.1 or WP_005796208.1 or HMPREF1204_RS13315 or HMPREF1204_RS19145. MetaNetX MNXR80504.
- CDP-1,2-diisopentadecanoylglycerol (13-methyl-tetradecanoyl, iso-C15) + Glycerol 3-phosphate => CMP + proton + Phosphatidylglycerophosphate (13-methyltetradecanoyl, iso-C15) in the cytosol. isopentadecanoyl-CDPdiacylglycerolsn-glycerol-3-phosphate 3-phosphatidyltransferase (EC 2.7.8.5), encoded by WP_005790391.1 or HMPREF1204_RS13320. MetaNetX MNXR28719.
- CDP-1,2-diisopentadecanoylglycerol (13-methyl-tetradecanoyl, iso-C15) + L-serine => CMP + proton + Phosphatidylserine (13-methyl-tetradecanoyl, iso-C15) in the cytosol. isopentadecanoyl-CDPdiacylglycerol-serine O-phosphatidyltransferase (EC 2.7.8.8), encoded by WP_005784737.1 or HMPREF1204_RS18800. MetaNetX MNXR28686.
- proton + Phosphatidylserine (13-methyl-tetradecanoyl, iso-C15) => Carbon dioxide + Phosphatidylethanolamine (13-methyl-tetradecanoyl, iso-C15) in the cytosol. isopentadecanoyl-phosphatidylserine decarboxylase (EC 4.1.1.65), encoded by HMPREF1204_RS18805. MetaNetX MNXR28692.
- 1-isoheptadecanoyl-sn-glycerol 3-phosphate (15-methyl-hexadecanoyl, iso-C17) + fa11coa, Iso-C17:0 CoA Isoheptadecanoyl-CoA => Coenzyme A + 1,2-diisoheptadecanoyl-sn-glycerol 3-phosphate (15-methyl-hexadecanoyl, iso-C17) in the cytosol. isoheptadecanoyl-1-acylglycerol-3-phosphate O-acyltransferase (EC 2.3.1.51), encoded by HMPREF1204_RS11330 or WP_005789007.1 or HMPREF1204_RS13310. MetaNetX MNXR28672.
- CTP + proton + 1,2-diisoheptadecanoyl-sn-glycerol 3-phosphate (15-methyl-hexadecanoyl, iso-C17) => CDP-1,2-diisoheptadecanoylglycerol (15-methyl-hexadecanoyl, iso-C17) + Diphosphate in the cytosol. isoheptadecanoyl-phosphatidate cytidylyltransferase (EC 2.7.7.41), encoded by HMPREF1204_RS19145 or WP_005790388.1 or WP_005796208.1 or HMPREF1204_RS13315. MetaNetX MNXR80501.
- CDP-1,2-diisoheptadecanoylglycerol (15-methyl-hexadecanoyl, iso-C17) + Glycerol 3-phosphate => CMP + proton + Phosphatidylglycerophosphate (15-methyl-hexadecanoyl, iso-C17) in the cytosol. isoheptadecanoyl-CDPdiacylglycerolsn-glycerol-3-phosphate 3-phosphatidyltransferase (EC 2.7.8.5), encoded by HMPREF1204_RS13320 or WP_005790391.1. MetaNetX MNXR28716.
- Water + Phosphatidylglycerophosphate (15-methyl-hexadecanoyl, iso-C17) => Phosphatidylglycerol (15-methyl-hexadecanoyl, iso-C17) + hydrogenphosphate in the cytosol. isoheptadecanoyl-Phosphatidylglycerophosphate phosphohydrolase (EC 3.1.3.27), no gene assigned. MetaNetX MNXR28722.
- CDP-1,2-diisoheptadecanoylglycerol (15-methyl-hexadecanoyl, iso-C17) + L-serine => CMP + proton + Phosphatidylserine (15-methyl-hexadecanoyl, iso-C17) in the cytosol. isoheptadecanoyl-CDPdiacylglycerol-serine O-phosphatidyltransferase (EC 2.7.8.8), encoded by HMPREF1204_RS18800 or WP_005784737.1. MetaNetX MNXR28683.
- proton + Phosphatidylserine (15-methyl-hexadecanoyl, iso-C17) => Carbon dioxide + Phosphatidylethanolamine (15-methyl-hexadecanoyl, iso-C17) in the cytosol. isoheptadecanoyl-phosphatidylserine decarboxylase (EC 4.1.1.65), encoded by HMPREF1204_RS18805. MetaNetX MNXR28689.
- Glycerol 3-phosphate + fa11coa, Iso-C17:0 CoA Isoheptadecanoyl-CoA => 1-isoheptadecanoyl-sn-glycerol 3-phosphate (15-methyl-hexadecanoyl, iso-C17) + Coenzyme A in the cytosol. isoheptadecanoyl-glycerol-3-phosphate O-acyltransferase (EC 2.3.1.15), no gene assigned. MetaNetX MNXR28662.
- 1-isohexadecanoyl-sn-glycerol 3-phosphate (14-methyl-pentadecanoyl, iso-C16) + fa6coa,Iso-C16:0 CoA Isohexadecanoyl-CoA => Coenzyme A + proton + 1,2-diisohexadecanoyl-sn-glycerol 3-phosphate (14-methyl-pentadecanoyl, iso-C16) in the cytosol. isohexadecanoyl-1-acylglycerol-3-phosphate O-acyltransferase (EC 2.3.1.51), encoded by WP_005789007.1 or HMPREF1204_RS13310 or HMPREF1204_RS11330. MetaNetX MNXR28676.
- CTP + proton + 1,2-diisohexadecanoyl-sn-glycerol 3-phosphate (14-methyl-pentadecanoyl, iso-C16) => CDP-1,2-diisohexadecanoylglycerol (14-methyl-pentadecanoyl, iso-C16) + Diphosphate in the cytosol. isohexadecanoyl-phosphatidate cytidylyltransferase (EC 2.7.7.41), encoded by HMPREF1204_RS19145 or WP_005796208.1 or WP_005790388.1 or HMPREF1204_RS13315. MetaNetX MNXR80506.
- CDP-1,2-diisohexadecanoylglycerol (14-methyl-pentadecanoyl, iso-C16) + Glycerol 3-phosphate => CMP + proton + Phosphatidylglycerophosphate (14-methylpentadecanoyl, iso-C16) in the cytosol. isohexadecanoyl-CDPdiacylglycerolsn-glycerol-3-phosphate 3-phosphatidyltransferase (EC 2.7.8.5), encoded by HMPREF1204_RS13320 or WP_005790391.1. MetaNetX MNXR28721.
- CDP-1,2-diisohexadecanoylglycerol (14-methyl-pentadecanoyl, iso-C16) + L-serine => CMP + proton + Phosphatidylserine (14-methyl-pentadecanoyl, iso-C16) in the cytosol. isohexadecanoyl-CDPdiacylglycerol-serine O-phosphatidyltransferase (EC 2.7.8.8), encoded by HMPREF1204_RS18800 or WP_005784737.1. MetaNetX MNXR28688.
- proton + Phosphatidylserine (14-methyl-pentadecanoyl, iso-C16) => Carbon dioxide + Phosphatidylethanolamine (14-methyl-pentadecanoyl, iso-C16) in the cytosol. isohexadecanoyl-phosphatidylserine decarboxylase (EC 4.1.1.65), encoded by HMPREF1204_RS18805. MetaNetX MNXR28694.
- 1-anteisopentadecanoyl-sn-glycerol 3-phosphate (12-methyl-tetradecanoyl, anteiso-C15) + fa4coa,Anteiso-C15:0 CoA Anteisopentadecanoyl-CoA => Coenzyme A + proton + 1,2-dianteisopentadecanoyl-sn-glycerol 3-phosphate (12-methyl-tetradecanoyl, anteiso-C15) in the cytosol. anteisopentadecanoyl-1-acylglycerol-3-phosphate O-acyltransferase (EC 2.3.1.51), encoded by WP_005789007.1 or HMPREF1204_RS11330 or HMPREF1204_RS13310. MetaNetX MNXR28675.
- CTP + proton + 1,2-dianteisopentadecanoyl-sn-glycerol 3-phosphate (12-methyl-tetradecanoyl, anteiso-C15) => CDP-1,2-dianteisopentadecanoylglycerol (12-methyl-tetradecanoyl, anteiso-C15) + Diphosphate in the cytosol. anteisopentadecanoyl-phosphatidate cytidylyltransferase (EC 2.7.7.41), encoded by WP_005796208.1 or WP_005790388.1 or HMPREF1204_RS13315 or HMPREF1204_RS19145. MetaNetX MNXR80505.
- CDP-1,2-dianteisopentadecanoylglycerol (12-methyl-tetradecanoyl, anteiso-C15) + Glycerol 3-phosphate => CMP + proton + Phosphatidylglycerophosphate (12-methyl-tetradecanoyl, anteiso-C15) in the cytosol. anteisopentadecanoyl-CDPdiacylglycerolsn-glycerol-3-phosphate 3-phosphatidyltransferase (EC 2.7.8.5), encoded by WP_005790391.1 or HMPREF1204_RS13320. MetaNetX MNXR28720.
- CDP-1,2-dianteisopentadecanoylglycerol (12-methyl-tetradecanoyl, anteiso-C15) + L-serine => CMP + proton + Phosphatidylserine (12-methyl-tetradecanoyl, anteiso-C15) in the cytosol. anteisopentadecanoyl-CDPdiacylglycerol-serine O-phosphatidyltransferase (EC 2.7.8.8), encoded by HMPREF1204_RS18800 or WP_005784737.1. MetaNetX MNXR28687.
- proton + Phosphatidylserine (12-methyl-tetradecanoyl, anteiso-C15) => Carbon dioxide + Phosphatidylethanolamine (12-methyl-tetradecanoyl, anteiso-C15) in the cytosol. anteisopentadecanoyl-phosphatidylserine decarboxylase (EC 4.1.1.65), encoded by HMPREF1204_RS18805. MetaNetX MNXR28693.
- 1-anteisoheptadecanoyl-sn-glycerol 3-phosphate (14-methyl-hexadecanoyl, anteiso-C17) + fa12coa,Anteiso-C17:0 CoA Anteisoheptadecanoyl-CoA => Coenzyme A + 1,2-dianteisoheptadecanoyl-sn-glycerol 3-phosphate (14-methyl-hexadecanoyl, anteiso-C17) in the cytosol. anteisoheptadecanoyl-1-acylglycerol-3-phosphate O-acyltransferase (EC 2.3.1.51), encoded by WP_005789007.1 or HMPREF1204_RS13310 or HMPREF1204_RS11330. MetaNetX MNXR28671.
- CTP + proton + 1,2-dianteisoheptadecanoyl-sn-glycerol 3-phosphate (14-methyl-hexadecanoyl, anteiso-C17) => CDP-1,2-dianteisoheptadecanoylglycerol (14-methyl-hexadecanoyl, anteiso-C17) + Diphosphate in the cytosol. anteisoheptadecanoyl-phosphatidate cytidylyltransferase (EC 2.7.7.41), encoded by HMPREF1204_RS19145 or WP_005796208.1 or WP_005790388.1 or HMPREF1204_RS13315. MetaNetX MNXR80502.
- CDP-1,2-dianteisoheptadecanoylglycerol (14-methyl-hexadecanoyl, anteiso-C17) + Glycerol 3-phosphate => CMP + proton + Phosphatidylglycerophosphate (14-methyl-hexadecanoyl, anteiso-C17) in the cytosol. anteisoheptadecanoyl-CDPdiacylglycerolsn-glycerol-3-phosphate 3-phosphatidyltransferase (EC 2.7.8.5), encoded by HMPREF1204_RS13320 or WP_005790391.1. MetaNetX MNXR28717.
- Water + Phosphatidylglycerophosphate (14-methyl-hexadecanoyl, anteiso-C17) => Phosphatidylglycerol (14-methyl-hexadecanoyl, anteiso-C17) + hydrogenphosphate in the cytosol. anteisoheptadecanoyl-Phosphatidylglycerophosphate phosphohydrolase (EC 3.1.3.27), no gene assigned. MetaNetX MNXR28723.
- CDP-1,2-dianteisoheptadecanoylglycerol (14-methyl-hexadecanoyl, anteiso-C17) + L-serine => CMP + proton + Phosphatidylserine (14-methyl-hexadecanoyl, anteiso-C17) in the cytosol. anteisoheptadecanoyl-CDPdiacylglycerol-serine O-phosphatidyltransferase (EC 2.7.8.8), encoded by WP_005784737.1 or HMPREF1204_RS18800. MetaNetX MNXR28684.
- proton + Phosphatidylserine (14-methyl-hexadecanoyl, anteiso-C17) => Carbon dioxide + Phosphatidylethanolamine (14-methyl-hexadecanoyl, anteiso-C17) in the cytosol. anteisoheptadecanoyl-phosphatidylserine decarboxylase (EC 4.1.1.65), encoded by HMPREF1204_RS18805. MetaNetX MNXR28690.
- fa12coa,Anteiso-C17:0 CoA Anteisoheptadecanoyl-CoA + Glycerol 3-phosphate => 1-anteisoheptadecanoyl-sn-glycerol 3-phosphate (14-methyl-hexadecanoyl, anteiso-C17) + Coenzyme A in the cytosol. anteisoheptadecanoyl-glycerol-3-phosphate O-acyltransferase (EC 2.3.1.15), no gene assigned. MetaNetX MNXR28663.
- CTP + proton + 1,2-didodecanoyl-sn-glycerol 3-phosphate => CDP-1,2-didodecanoylglycerol + Diphosphate in the cytosol. CDP-diacylglycerol synthetase (n-C12:0) (EC 2.7.7.41), encoded by HMPREF1204_RS19145 or WP_005790388.1 or WP_005796208.1 or HMPREF1204_RS13315. MetaNetX MNXR68647.
- CDP-1,2-didodecanoylglycerol + Glycerol 3-phosphate => CMP + proton + Phosphatidylglycerophosphate (didodecanoyl, n-C12:0) in the cytosol. Phosphatidylglycerol synthase (n-C12:0) (EC 2.7.8.5), encoded by WP_005790391.1 or HMPREF1204_RS13320. MetaNetX MNXR69692.
- CDP-1,2-didodecanoylglycerol + L-serine => CMP + proton + phosphatidylserine (didodecanoyl, n-C12:0) in the cytosol. Phosphatidylserine syntase (n-C12:0) (EC 2.7.8.8), encoded by HMPREF1204_RS18800 or WP_005784737.1. MetaNetX MNXR69812.
- proton + phosphatidylserine (didodecanoyl, n-C12:0) => Carbon dioxide + phosphatidylethanolamine (didodecanoyl, n-C12:0) in the cytosol. Phosphatidylserine decarboxylase (n-C12:0) (EC 4.1.1.65), encoded by HMPREF1204_RS18805. MetaNetX MNXR84034.
- 1-tetradecanoyl-sn-glycerol 3-phosphate + Myristoyl-ACP (n-C14:0ACP) => acyl carrier protein + 1,2-ditetradecanoyl-sn-glycerol 3-phosphate in the cytosol. 1-tetradecanoyl-sn-glycerol 3-phosphate O-acyltransferase (n-C14:0) (EC 2.3.1.51), encoded by WP_005789007.1 or HMPREF1204_RS13310 or HMPREF1204_RS11330. MetaNetX MNXR81582.
- 1-tetradec-7-enoyl-sn-glycerol 3-phosphate + cis-tetradec-7-enoyl-[acyl-carrier protein] (n-C14:1) => acyl carrier protein + 1,2-ditetradec-7-enoyl-sn-glycerol 3-phosphate in the cytosol. 1-tetradec-7-enoyl-sn-glycerol 3-phosphate O-acyltransferase (n-C14:1) (EC 2.3.1.51), encoded by WP_005789007.1 or HMPREF1204_RS13310 or HMPREF1204_RS11330. MetaNetX MNXR68313.
- CTP + proton + 1,2-ditetradec-7-enoyl-sn-glycerol 3-phosphate => CDP-1,2-ditetradec-7-enoylglycerol + Diphosphate in the cytosol. CDP-diacylglycerol synthetase (n-C14:1) (EC 2.7.7.41), encoded by HMPREF1204_RS13315 or WP_005796208.1 or WP_005790388.1 or HMPREF1204_RS19145. MetaNetX MNXR68649.
- CDP-1,2-ditetradec-7-enoylglycerol + Glycerol 3-phosphate => CMP + proton + Phosphatidylglycerophosphate (ditetradec-7-enoyl, n-C14:1) in the cytosol. Phosphatidylglycerol synthase (n-C14:1) (EC 2.7.8.5), encoded by WP_005790391.1 or HMPREF1204_RS13320. MetaNetX MNXR69694.
- CDP-1,2-ditetradec-7-enoylglycerol + L-serine => CMP + proton + phosphatidylserine (ditetradec-7-enoyl, n-C14:1) in the cytosol. Phosphatidylserine syntase (n-C14:1) (EC 2.7.8.8), encoded by WP_005784737.1 or HMPREF1204_RS18800. MetaNetX MNXR69814.
- proton + phosphatidylserine (ditetradec-7-enoyl, n-C14:1) => Carbon dioxide + phosphatidylethanolamine (ditetradec-7-enoyl, n-C14:1) in the cytosol. Phosphatidylserine decarboxylase (n-C14:1) (EC 4.1.1.65), encoded by HMPREF1204_RS18805. MetaNetX MNXR94266.
- 1-hexadecanoyl-sn-glycerol 3-phosphate + Palmitoyl-ACP (n-C16:0ACP) => acyl carrier protein + 1,2-dihexadecanoyl-sn-glycerol 3-phosphate in the cytosol. 1-hexadecanoyl-sn-glycerol 3-phosphate O-acyltransferase (n-C16:0) (EC 2.3.1.51), encoded by HMPREF1204_RS13310 or WP_005789007.1 or HMPREF1204_RS11330. MetaNetX MNXR81583.
- 1-hexadec-9-enoyl-sn-glycerol 3-phosphate + cis-hexadec-9-enoyl-[acyl-carrier protein] (n-C16:1) => acyl carrier protein + 1,2-dihexadec-9-enoyl-sn-glycerol 3-phosphate in the cytosol. 1-hexadec-7-enoyl-sn-glycerol 3-phosphate O-acyltransferase (n-C16:1) (EC 2.3.1.51), encoded by WP_005789007.1 or HMPREF1204_RS13310 or HMPREF1204_RS11330. MetaNetX MNXR81585.
- CTP + proton + 1,2-dihexadec-9-enoyl-sn-glycerol 3-phosphate => CDP-1,2-dihexadec-9-enoylglycerol + Diphosphate in the cytosol. CDP-diacylglycerol synthetase (n-C16:1) (EC 2.7.7.41), encoded by HMPREF1204_RS19145 or WP_005796208.1 or WP_005790388.1 or HMPREF1204_RS13315. MetaNetX MNXR68652.
- CDP-1,2-dihexadec-9-enoylglycerol + Glycerol 3-phosphate => CMP + proton + Phosphatidylglycerophosphate (dihexadec-9-enoyl, n-C16:1) in the cytosol. Phosphatidylglycerol synthase (n-C16:1) (EC 2.7.8.5), encoded by HMPREF1204_RS13320 or WP_005790391.1. MetaNetX MNXR69697.
- CDP-1,2-dihexadec-9-enoylglycerol + L-serine => CMP + proton + phosphatidylserine (dihexadec-9-enoyl, n-C16:1) in the cytosol. Phosphatidylserine syntase (n-C16:1) (EC 2.7.8.8), encoded by WP_005784737.1 or HMPREF1204_RS18800. MetaNetX MNXR69816.
- proton + phosphatidylserine (dihexadec-9-enoyl, n-C16:1) => Carbon dioxide + phosphatidylethanolamine (dihexadec-9enoyl, n-C16:1) in the cytosol. Phosphatidylserine decarboxylase (n-C16:1) (EC 4.1.1.65), encoded by HMPREF1204_RS18805. MetaNetX MNXR84036.
- 1-octadec-11-enoyl-sn-glycerol 3-phosphate + cis-octadec-11-enoyl-[acyl-carrier protein] (n-C18:1) => acyl carrier protein + 1,2-dioctadec-11-enoyl-sn-glycerol 3-phosphate in the cytosol. 1-octadec-7-enoyl-sn-glycerol 3-phosphate O-acyltransferase (n-C18:1) (EC 2.3.1.51), encoded by WP_005789007.1 or HMPREF1204_RS11330 or HMPREF1204_RS13310. MetaNetX MNXR81588.
- CTP + proton + 1,2-dioctadec-11-enoyl-sn-glycerol 3-phosphate => CDP-1,2-dioctadec-11-enoylglycerol + Diphosphate in the cytosol. CDP-diacylglycerol synthetase (n-C18:1) (EC 2.7.7.41), encoded by HMPREF1204_RS19145 or WP_005790388.1 or WP_005796208.1 or HMPREF1204_RS13315. MetaNetX MNXR68654.
- CDP-1,2-dioctadec-11-enoylglycerol + Glycerol 3-phosphate => CMP + proton + Phosphatidylglycerophosphate (dioctadec-11-enoyl, n-C18:1) in the cytosol. Phosphatidylglycerol synthase (n-C18:1) (EC 2.7.8.5), encoded by WP_005790391.1 or HMPREF1204_RS13320. MetaNetX MNXR69699.
- CDP-1,2-dioctadec-11-enoylglycerol + L-serine => CMP + proton + phosphatidylserine (dioctadec-11-enoyl, n-C18:1) in the cytosol. Phosphatidylserine syntase (n-C18:1) (EC 2.7.8.8), encoded by WP_005784737.1 or HMPREF1204_RS18800. MetaNetX MNXR69818.
- proton + phosphatidylserine (dioctadec-11-enoyl, n-C18:1) => Carbon dioxide + phosphatidylethanolamine (dioctadec-11-enoyl, n-C18:1) in the cytosol. Phosphatidylserine decarboxylase (n-C18:1) (EC 4.1.1.65), encoded by HMPREF1204_RS18805. MetaNetX MNXR69807.
- ATP + Coenzyme A + Pimelate => AMP + Pimeloyl-CoA + Diphosphate in the cytosol. 6-carboxyhexanoate-CoA ligase (EC 6.2.1.14), no gene assigned. MetaNetX MNXR1141.
- 1,2-Diacyl-sn-glycerol (didodecanoyl, n-C12:0) + ATP => ADP + proton + 1,2-didodecanoyl-sn-glycerol 3-phosphate in the cytosol. diacylglycerol kinase (n-C12:0) (EC 2.7.1.107), encoded by WP_005817400.1 or HMPREF1204_RS01530 or WP_005794207.1. MetaNetX MNXR94179.
- 1,2-Diacyl-sn-glycerol (ditetradecanoyl, n-C14:0) + ATP => ADP + proton + 1,2-ditetradecanoyl-sn-glycerol 3-phosphate in the cytosol. diacylglycerol kinase (n-C14:0) (EC 2.7.1.107), encoded by HMPREF1204_RS01530 or WP_005794207.1 or WP_005817400.1. MetaNetX MNXR94180.
- 1,2-Diacyl-sn-glycerol (ditetradec-7-enoyl, n-C14:1) + ATP => ADP + proton + 1,2-ditetradec-7-enoyl-sn-glycerol 3-phosphate in the cytosol. diacylglycerol kinase (n-C14:1) (EC 2.7.1.107), encoded by WP_005794207.1 or HMPREF1204_RS01530 or WP_005817400.1. MetaNetX MNXR94181.
- 1,2-Diacyl-sn-glycerol (dihexadecanoyl, n-C16:0) + ATP => ADP + proton + 1,2-dihexadecanoyl-sn-glycerol 3-phosphate in the cytosol. diacylglycerol kinase (n-C16:0) (EC 2.7.1.107), encoded by HMPREF1204_RS01530 or WP_005794207.1 or WP_005817400.1. MetaNetX MNXR82117.
- 1,2-Diacyl-sn-glycerol (dihexadec-9-enoyl, n-C16:1) + ATP => ADP + proton + 1,2-dihexadec-9-enoyl-sn-glycerol 3-phosphate in the cytosol. diacylglycerol kinase (n-C16:1) (EC 2.7.1.107), encoded by HMPREF1204_RS01530 or WP_005794207.1 or WP_005817400.1. MetaNetX MNXR94182.
- 1,2-Diacyl-sn-glycerol (dioctadecanoyl, n-C18:0) + ATP => ADP + proton + 1,2-dioctadecanoyl-sn-glycerol 3-phosphate in the cytosol. diacylglycerol kinase (n-C18:0) (EC 2.7.1.107), encoded by HMPREF1204_RS01530 or WP_005794207.1 or WP_005817400.1. MetaNetX MNXR94183.
- 1,2-Diacyl-sn-glycerol (dioctadec-11-enoyl, n-C18:1) + ATP => ADP + proton + 1,2-dioctadec-11-enoyl-sn-glycerol 3-phosphate in the cytosol. diacylglycerol kinase (n-C18:1) (EC 2.7.1.107), encoded by WP_005817400.1 or WP_005794207.1 or HMPREF1204_RS01530. MetaNetX MNXR94184.
- (2-Aminoethyl)phosphonate + CTP + proton => CMP-2-aminoethylphosphonate + Diphosphate in the cytosol. Ethanolamine-Phosphate Cytidylyltransferase (EC 2.7.7.14), encoded by HMPREF1204_RS03095.
- 2-Acyl-Sn-Glycero-3-Phosphocholine + Water => R total + sn-Glycero-3-phosphocholine + proton in the cytosol. 2-Acyl-sn-glycero-3-phosphocholine acylhydrolase, encoded by WP_005794991.1 or WP_005794989.1.
- 2 Water + Phosphatidylcholine <=> R total 2 position + R total + sn-Glycero-3-phosphocholine + 2 proton in the cytosol. 2-Lysophosphatidylcholine acylhydrolase, encoded by WP_005794989.1 or WP_005794991.1.
- 2-Acyl-sn-glycero-3-phosphoethanolamine + Water <=> R total + sn-Glycero-3-phosphoethanolamine in the cytosol. L-2-Lysophosphatidylethanolamine aldehydohydrolase, encoded by WP_005794989.1 or WP_005794991.1.
- sn-Glycero-3-phosphoethanolamine + Water => Ethanolamine + Glycerol 3-phosphate + proton in the cytosol. Glycerophosphodiester phosphodiesterase (Glycerophosphoethanolamine) (EC 3.1.4.46), encoded by HMPREF1204_RS15470 or WP_005788251.1 or WP_005814143.1 or HMPREF1204_RS09830. MetaNetX MNXR2803.
- Glycerol 3-phosphate + Octadecanoyl-ACP (n-C18:0ACP) => 1-octadecanoyl-sn-glycerol 3-phosphate + acyl carrier protein in the cytosol. glycerol-3-phosphate acyltransferase (C18:0) (EC 2.3.1.15), no gene assigned. MetaNetX MNXR82926.
- 1-octadecanoyl-sn-glycerol 3-phosphate + Octadecanoyl-ACP (n-C18:0ACP) => acyl carrier protein + 1,2-dioctadecanoyl-sn-glycerol 3-phosphate in the cytosol. 1-octadecanoyl-sn-glycerol 3-phosphate O-acyltransferase (n-C18:0) (EC 2.3.1.51), encoded by WP_005789007.1 or HMPREF1204_RS11330 or HMPREF1204_RS13310. MetaNetX MNXR81586.
- Glycerol 3-phosphate + Nicotinamide adenine dinucleotide <=> Dihydroxyacetone phosphate + proton + Nicotinamide adenine dinucleotide - reduced in the cytosol. Glycerol-3-Phosphate Dehydrogenase (NAD) (EC 1.1.1.94), encoded by HMPREF1204_RS02610 or HMPREF1204_RS02610. MetaNetX MNXR2438.
- Dihydroxyacetone phosphate + Water => glycerone + hydrogenphosphate in the cytosol. Alkaline Phosphatase (EC 3.1.3.1), encoded by WP_005785445.1 or HMPREF1204_RS20430 or HMPREF1204_RS17950 or WP_005813555.1. MetaNetX MNXR662.
- Acyl coenzyme A + Dihydroxyacetone phosphate <=> 1-acylglycerone 3-phosphate(2-) + Coenzyme A + proton in the cytosol. Acyl-CoA:glycerone-phosphate O-acyltransferase, encoded by HMPREF1204_RS18440 or WP_005784524.1.
- Glycerol 3-phosphate + Nicotinamide adenine dinucleotide phosphate => Dihydroxyacetone phosphate + proton + Nicotinamide adenine dinucleotide phosphate - reduced in the cytosol. glycerol-3-phosphate dehydrogenase (NADP) (EC 1.1.1.94), encoded by HMPREF1204_RS02610 or HMPREF1204_RS02610. Rhea 11099; KEGG R00844; MetaNetX MNXR99877.
- Glycerol 3-phosphate + Ubiquinone-8 => Dihydroxyacetone phosphate + Ubiquinol-8 in the cytosol. glycerol-3-phosphate dehydrogenase (ubiquinone-8) (EC 1.1.99.5), encoded by WP_005781396.1. MetaNetX MNXR69074.
- Flavin adenine dinucleotide oxidized + Glycerol 3-phosphate => Dihydroxyacetone phosphate + Flavin adenine dinucleotide reduced in the cytosol. glycerol 3 phosphate dehydrogenase FAD irreversible, encoded by WP_005781396.1.
- sn-Glycero-3-phosphocholine + Water => Choline + Glycerol 3-phosphate + proton in the cytosol. Glycerophosphodiester Phosphodiesterase (Glycerophosphocholine) (EC 3.1.4.2, 3.1.4.46), encoded by HMPREF1204_RS09830 or WP_005814143.1 or HMPREF1204_RS15470 or WP_005788251.1. Rhea 16064; KEGG R01030; MetaNetX MNXR100410.
- Choline + Nicotinamide adenine dinucleotide phosphate <=> betaine aldehyde + proton + Nicotinamide adenine dinucleotide phosphate - reduced in the cytosol. Choline dehydrogenase (NADP), encoded by WP_005788268.1.
- Glycerophosphoglycerol + Water => Glycerol 3-phosphate + Glycerol + proton in the cytosol. Glycerophosphodiester phosphodiesterase (Glycerophosphoglycerol) (EC 3.1.4.46), encoded by HMPREF1204_RS15470 or WP_005788251.1 or WP_005814143.1 or HMPREF1204_RS09830. MetaNetX MNXR69183.
- cholesterol + Phosphatidylcholine => lysophosphatidylcholine + cholesterol ester in the cytosol. Phosphatidylcholine:Sterol O-Acyltransferase (EC 2.3.1.43), encoded by HMPREF1204_RS04950 or WP_005816880.1. Rhea 21207; KEGG R02114.
- Water + lysophosphatidylcholine => R total + sn-Glycero-3-phosphocholine + proton in the cytosol. Lysophospholipase, encoded by WP_005794991.1 or WP_005794989.1. MetaNetX MNXR101122.
- 2-Acyl-Sn-Glycero-3-Phosphocholine <=> lysophosphatidylcholine in the cytosol. Lysolecithin 2,3-acylmutase, encoded by HMPREF1204_RS02220.
- 1,2-Dianteisoheptadecanoyl-sn-glycerol + ATP => ADP + proton + 1,2-dianteisoheptadecanoyl-sn-glycerol 3-phosphate (14-methyl-hexadecanoyl, anteiso-C17) in the cytosol. anteisoheptadecanoyl-Diacylglycerol kinase (EC 2.7.1.107), encoded by WP_005817400.1 or WP_005794207.1 or HMPREF1204_RS01530. MetaNetX MNXR28711.
- 1,2-Dianteisopentadecanoyl-sn-glycerol + ATP => ADP + proton + 1,2-dianteisopentadecanoyl-sn-glycerol 3-phosphate (12-methyl-tetradecanoyl, anteiso-C15) in the cytosol. anteisopentadecanoyl-Diacylglycerol kinase (EC 2.7.1.107), encoded by WP_005794207.1 or HMPREF1204_RS01530 or WP_005817400.1. MetaNetX MNXR28714.
- 1,2-Diisoheptadecanoyl-sn-glycerol + ATP => ADP + proton + 1,2-diisoheptadecanoyl-sn-glycerol 3-phosphate (15-methyl-hexadecanoyl, iso-C17) in the cytosol. isoheptadecanoyl-Diacylglycerol kinase (EC 2.7.1.107), encoded by WP_005794207.1 or HMPREF1204_RS01530 or WP_005817400.1. MetaNetX MNXR28710.
- 1,2-Diisohexadecanoyl-sn-glycerol + ATP => ADP + proton + 1,2-diisohexadecanoyl-sn-glycerol 3-phosphate (14-methyl-pentadecanoyl, iso-C16) in the cytosol. isohexadecanoyl-Diacylglycerol kinase (EC 2.7.1.107), encoded by WP_005817400.1 or WP_005794207.1 or HMPREF1204_RS01530. MetaNetX MNXR28715.
- 1,2-Diisopentadecanoyl-sn-glycerol + ATP => ADP + proton + 1,2-diisopentadecanoyl-sn-glycerol 3-phosphate (13-methyl-tetradecanoyl, iso-C15) in the cytosol. isopentadecanoyl-Diacylglycerol kinase (EC 2.7.1.107), encoded by WP_005817400.1 or WP_005794207.1 or HMPREF1204_RS01530. MetaNetX MNXR28713.
- 1,2-Diisotetradecanoyl-sn-glycerol + ATP => ADP + proton + 1,2-diisotetradecanoyl-sn-glycerol 3-phosphate (12-methyl-tridecanoyl, iso-C14) in the cytosol. isotetradecanoyl-Diacylglycerol kinase (EC 2.7.1.107), encoded by HMPREF1204_RS01530 or WP_005794207.1 or WP_005817400.1. MetaNetX MNXR28712.
- N-methylethanolaminium phosphate(1-) + CTP + proton <=> CDP-N-methylethanolamine + Diphosphate in the cytosol. CTP:N-methylethanolamine-phosphate cytidylyltransferase, encoded by WP_005802112.1 or HMPREF1204_RS01930.
- CTP + O-phosphonatoethanaminium(1-) + proton => CDP-ethanolamine(1-) + Diphosphate in the cytosol. Phosphoethanolamine Cytidyltransferase (EC 2.7.7.14), encoded by HMPREF1204_RS03095. Rhea 24595; KEGG R02038; MetaNetX MNXR102498.
- 1-alkyl 2-acylglycerol + CDP-ethanolamine(1-) + proton => 1-alkyl 2-acylglycerol 3-phosphoethanolamine + CMP + Water in the cytosol. Alkyl Acylglycerol Phosphoethanolamine Transferase, encoded by HMPREF1204_RS17185 or WP_005784008.1.

Genes: WP_005793967.1, HMPREF1204_RS07940, WP_005787965.1, HMPREF1204_RS11330, WP_005789007.1, HMPREF1204_RS13310, HMPREF1204_RS17185, WP_005784008.1, WP_005785445.1, HMPREF1204_RS20430, HMPREF1204_RS17950, WP_005813555.1, WP_005788268.1, HMPREF1204_RS19030, HMPREF1204_RS02985, WP_005817400.1, HMPREF1204_RS01530, WP_005794207.1, HMPREF1204_RS19145, WP_005790388.1, WP_005796208.1, HMPREF1204_RS13315, HMPREF1204_RS03095, HMPREF1204_RS02610, WP_005781396.1, WP_005794991.1, WP_005794989.1, HMPREF1204_RS09830, WP_005814143.1, HMPREF1204_RS15470, WP_005788251.1, HMPREF1204_RS18440, WP_005784524.1, HMPREF1204_RS04950, WP_005816880.1, HMPREF1204_RS02220, WP_005802112.1, HMPREF1204_RS01930, WP_005790391.1, HMPREF1204_RS13320, HMPREF1204_RS18805, HMPREF1204_RS18800, WP_005784737.1

Subsystem: Glycerophospholipid metabolism